Heme synthesis in Salmonella enterica subsp enterica serovar Enteritidis str 58 6482
Subsystem of AGORA2 Salmonella enterica subsp enterica serovar Enteritidis str 58 6482, a genome-scale metabolic model of Salmonella enterica subsp enterica serovar Enteritidis str 58 6482, version 2.01. It holds 9 reactions and 8 genes.

1. Ferrochelatase, Cytosol
   Fe2+ + Protoporphyrin -> 2 proton + Protoheme  (cytosol)
   Genes: SEEE6482_RS44980
   MetaNetX MNXR70157

2. Heme O synthase, EC 2.5.1.-
   Farnesyl diphosphate + Water + Protoheme -> Heme O + Diphosphate  (cytosol)
   Genes: SEEE6482_RS45215
   MetaNetX MNXR83103

3. glutamate-1-semialdehyde aminotransferase, EC 5.4.3.8
   L-Glutamate 1-semialdehyde <-> 5-Amino-4-oxopentanoate  (cytosol)
   Genes: SEEE6482_RS34175
   MetaNetX MNXR2422

4. Porphobilinogen Synthase, EC 4.2.1.24
   2 5-Amino-4-oxopentanoate -> 2 Water + proton + Porphobilinogen  (cytosol)
   Genes: SEEE6482_RS45545
   Rhea 24067; KEGG R00036; MetaNetX MNXR103095

5. Hydroxymethylbilane Synthase, EC 2.5.1.61, 4.3.1.8
   Water + 4 Porphobilinogen -> Hydroxymethylbilane + 4 Ammonium  (cytosol)
   Genes: SEEE6482_RS25830
   Rhea 13188; KEGG R00084; MetaNetX MNXR100658

6. Uroporphyrinogen-Iii Synthase, EC 4.2.1.75
   Hydroxymethylbilane -> Water + Uroporphyrinogen III  (cytosol)
   Genes: SEEE6482_RS25835
   KEGG R03165; MetaNetX MNXR105139

7. Uroporphyrinogen Decarboxylase (Uroporphyrinogen Iii), EC 4.1.1.37
   4 proton + Uroporphyrinogen III -> 4 Carbon dioxide + Coproporphyrinogen III  (cytosol)
   Genes: SEEE6482_RS46135
   KEGG R03197; MetaNetX MNXR105140

8. Coproporphyrinogen Oxidase (O2 Required), EC 1.3.3.3
   Coproporphyrinogen III + 2 proton + O2 -> 2 Carbon dioxide + 2 Water + Protoporphyrinogen IX  (cytosol)
   Genes: SEEE6482_RS25310
   Rhea 18260; KEGG R03220; MetaNetX MNXR96880

9. uroporphyrinogen decarboxylase (uroporphyrinogen I), EC 4.1.1.37
   UroporphyrinogenI + 4 proton -> 4 Carbon dioxide + Coproporphyrinogen I  (cytosol)
   Genes: SEEE6482_RS46135
   MetaNetX MNXR5289